One subsystem of AGORA2 Staphylococcus epidermidis ATCC 12228, a genome-scale metabolic model of Staphylococcus epidermidis ATCC 12228, version 2.01: 12 reactions and 13 genes.

reaction | equation | compartment | EC | gene rule | PMID
ATP phosphoribosyltransferase | ATP + 5-Phospho-alpha-D-ribose 1-diphosphate -> Diphosphate + 1-(5-Phosphoribosyl)-ATP | cytosol | 2.4.2.17 | 176280.1.248_2.peg or 176280.1.249_1.peg | -
phosphoribosyl-ATP pyrophosphatase | H2O + 1-(5-Phosphoribosyl)-ATP -> H+ + Diphosphate + 1-(5-Phosphoribosyl)-AMP | cytosol | 3.6.1.31 | 176280.1.255_5_4.peg | -
phosphoribosyl-AMP cyclohydrolase | H2O + 1-(5-Phosphoribosyl)-AMP -> 1-(5-Phosphoribosyl)-5-[(5-phosphoribosylamino)methylideneamino]imidazole-4-carboxamide | cytosol | 3.5.4.19 | 176280.1.255_5_4.peg | -
1-(5-phosphoribosyl)-5-[(5-phosphoribosylamino)methylideneamino)imidazole-4-carboxamide isomerase | 1-(5-Phosphoribosyl)-5-[(5-phosphoribosylamino)methylideneamino]imidazole-4-carboxamide <-> 5-[(5-phospho-1-deoxyribulos-1-ylamino)methylideneamino]-1-(5-phosphoribosyl)imidazole-4-carboxamide | cytosol | 5.3.1.16 | 176280.1.253_6.peg | -
Imidazole-glycerol-3-phosphate synthase | L-glutamine + 5-[(5-phospho-1-deoxyribulos-1-ylamino)methylideneamino]-1-(5-phosphoribosyl)imidazole-4-carboxamide -> 5-Amino-1-(5-Phospho-D-ribosyl)imidazole-4-carboxamide + D-erythro-1-(Imidazol-4-yl)glycerol 3-phosphate + L-glutamate + H+ | cytosol | 2.4.2.- | 176280.1.252_7.peg | -
imidazoleglycerol-phosphate dehydratase | D-erythro-1-(Imidazol-4-yl)glycerol 3-phosphate -> H2O + 3-(Imidazol-4-yl)-2-oxopropyl phosphate | cytosol | 4.2.1.19 | 176280.1.251_8.peg | -
Histidinol-phosphate aminotransferase (EC 2.6.1.9) | 2-Oxoglutarate + L-Histidinol phosphate <-> L-glutamate + 3-(Imidazol-4-yl)-2-oxopropyl phosphate | cytosol | 2.6.1.9 | 176280.1.476_9.peg | -
formimidoylglutamase | N-Formimidoyl-L-glutamate + H2O + H+ -> Formamide + L-glutamate | cytosol | 3.5.3.8 | g.165.peg.562 or g.165.peg.2088 | -
histidinol dehydrogenase | H2O + L-Histidinol + 2 NAD+ -> 3 H+ + L-histidine + 2 NADH | cytosol | 1.1.1.23 | 176280.1.250_15.peg | -
L-histidinol:NAD+ oxidoreductase | L-Histidinol + NAD+ <-> H+ + L-Histidinal + NADH | cytosol | - | g.165.peg.1667 or g.165.peg.1667 | -
L-histidinal:NAD+ oxidoreductase | H2O + L-Histidinal + NAD+ -> 2 H+ + L-histidine + NADH | cytosol | - | g.165.peg.1667 or g.165.peg.1667 | -
Imidazole Acetaldeyde Dehydrogenase | H2O + imidazole-4-acetaldehyde + NAD+ -> 2 H+ + imidazol-4-ylacetate + NADH | cytosol | 1.2.1.3 | g.165.peg.293 or g.165.peg.604 | -

Genes: 176280.1.248_2.peg, 176280.1.249_1.peg, g.165.peg.562, g.165.peg.2088, 176280.1.250_15.peg, g.165.peg.1667, 176280.1.476_9.peg, 176280.1.252_7.peg, 176280.1.251_8.peg, g.165.peg.293, g.165.peg.604, 176280.1.255_5_4.peg, 176280.1.253_6.peg

Subsystem: Histidine metabolism